TRUNC_070 (petemeng/metagenomics-best-practices): peptidoglycan maturation (meso-diaminopimelate containing)
Organism: an organism or community that the file does not name
10 reactions and 3 genes.

1. murein D,D-carboxypeptidase (murein5p5p) (periplasm), EC 3.4.16.4
   H2O + two linked disacharide pentapeptide murein units (uncrosslinked, middle of chain) ⇌ D-Alanine + two linked disacharide pentapeptide and tetrapeptide murein units (uncrosslinked, middle of chain)  (cytosol)
   Genes: TRUNC_070__k141_22112_44 or TRUNC_070__k141_50134_37

2. murein D,D-carboxypeptidase (murein5px4p) (periplasm), EC 3.4.16.4
   D-Alanine + two disacharide linked murein units, tetrapeptide corsslinked tetrapeptide (A2pm->D-ala) (middle of chain) → H2O + two disacharide linked murein units, pentapeptide crosslinked tetrapeptide (A2pm->D-ala) (middle of chain)  (cytosol)
   Genes: TRUNC_070__k141_22112_44 or TRUNC_070__k141_50134_37

3. murein L,D-carboxypeptidase (murein5px4p) (periplasm), EC 3.4.17.13
   H2O + two disacharide linked murein units, pentapeptide crosslinked tetrapeptide (A2pm->D-ala) (middle of chain) ⇌ Ala-Ala + two disacharide linked murein units, tripeptide crosslinked tetrapeptide (A2pm->D-ala) (middle of chain)  (cytosol)
   Genes: TRUNC_070__k141_20443_38

4. murein L,D-carboxypeptidase (murein5p5p) (periplasm), EC 3.4.17.13
   H2O + two linked disacharide pentapeptide murein units (uncrosslinked, middle of chain) ⇌ two linked disacharide pentapeptide and tripeptide murein units (uncrosslinked, middle of chain) + Ala-Ala  (cytosol)
   Genes: TRUNC_070__k141_20443_38

5. murein D,D-carboxypeptidase (murein5p3p) (periplasm), EC 3.4.16.4
   H2O + two linked disacharide pentapeptide and tripeptide murein units (uncrosslinked, middle of chain) ⇌ D-Alanine + two linked disacharide tetrapeptide and tripeptide murein units (uncrosslinked, middle of chain)  (cytosol)
   Genes: TRUNC_070__k141_22112_44 or TRUNC_070__k141_50134_37

6. murein D,D-carboxypeptidase (murein5px4px4p) (periplasm), EC 3.4.16.4
   D-Alanine + three disacharide linked murein units (tetrapeptide crosslinked tetrapeptide (A2pm->D-ala) & tetrapeptide corsslinked tetrapeptide (A2pm->D-ala)) (middle of chain) → H2O + three disacharide linked murein units (pentapeptide crosslinked tetrapeptide (A2pm->D-ala) tetrapeptide corsslinked tetrapeptide (A2pm->D-ala)) (middle of chain)  (cytosol)
   Genes: TRUNC_070__k141_22112_44 or TRUNC_070__k141_50134_37

7. murein D,D-carboxypeptidase (murein5p4p) (periplasm), EC 3.4.16.4
   H2O + two linked disacharide pentapeptide and tetrapeptide murein units (uncrosslinked, middle of chain) ⇌ D-Alanine + two linked disacharide tetrapeptide murein units (uncrosslinked, middle of chain)  (cytosol)
   Genes: TRUNC_070__k141_22112_44 or TRUNC_070__k141_50134_37

8. murein L,D-carboxypeptidase (murein4p4p) (periplasm), EC 3.4.17.13
   H2O + two linked disacharide tetrapeptide murein units (uncrosslinked, middle of chain) ⇌ D-Alanine + two linked disacharide tetrapeptide and tripeptide murein units (uncrosslinked, middle of chain)  (cytosol)
   Genes: TRUNC_070__k141_20443_38

9. murein L,D-carboxypeptidase (murein4p3p) (periplasm), EC 3.4.17.13
   H2O + two linked disacharide tetrapeptide and tripeptide murein units (uncrosslinked, middle of chain) ⇌ D-Alanine + two linked disacharide tripeptide murein units (uncrosslinked, middle of chain)  (cytosol)
   Genes: TRUNC_070__k141_20443_38

10. murein L,D-carboxypeptidase (murein5px3p) (periplasm), EC 3.4.17.13
   H2O + two disacharide linked murein units, pentapeptide corsslinked tripeptide (A2pm->A2pm) (middle of chain) → Ala-Ala + two disacharide linked murein units, tripeptide crosslinked tripeptide (A2pm->A2pm) (middle of chain)  (cytosol)
   Genes: TRUNC_070__k141_20443_38

Genes: TRUNC_070__k141_22112_44, TRUNC_070__k141_50134_37, TRUNC_070__k141_20443_38